Generated by homology with MetaCyc database (JunGeng/Microbiota-D3): Entner-Doudoroff pathway II (non-phosphorylative)
Organism: Alistipes putredinis DSM 17216
3 reactions and 3 genes.

reaction | equation | compartment | EC | gene rule | PMID
2PGADEHYDRAT-RXN: enolase;phosphoglycerate enolase;phosphopyruvate hydratase | 2-phospho-D-glycerate <-> phosphoenolpyruvate + H2O | system | 4.2.1.11 | eno | -
PEPDEPHOS-RXN: pyruvate kinase | ADP + phosphoenolpyruvate + H+ -> ATP + pyruvate | system | 2.7.1.40 | pyk | -
PYRUFLAVREDUCT-RXN: pyruvate synthase;pyruvate:ferredoxin oxidoreductase;pyruvate ferredoxin oxidoreductase;pyruvate-ferredoxin oxidoreductase | CoA + 2 Oxidized-ferredoxins + pyruvate <-> acetyl-CoA + CO2 + H+ + 2 Reduced-ferredoxins | system | 1.2.7.1 | nifJ | -